Cardiolipin Biosynthesis CL(16:0/18:3(9Z,12Z,15Z)/20:1(11Z)/22:0) (SMP0098611, PW099634)

Organism: Drosophila melanogaster
Category: Metabolic

Description
Cardiolipin (CL) is an important component of the inner mitochondrial membrane where it constitutes about 20% of the total lipid composition. It is essential for the optimal function of numerous enzymes that are involved in mitochondrial energy metabolism (Wikipedia). Cardiolipin biosynthesis occurs mainly in the mitochondria, but there also exists an alternative synthesis route for CDP-diacylglycerol that takes place in the endoplasmic reticulum. This second route may supplement this pathway. All membrane-localized enzymes are coloured dark green in the image. First, dihydroxyacetone phosphate (or glycerone phosphate) from glycolysis is used by the cytosolic enzyme glycerol-3-phosphate dehydrogenase [NAD(+)] to synthesize sn-glycerol 3-phosphate. Second, the mitochondrial outer membrane enzyme glycerol-3-phosphate acyltransferase esterifies an acyl-group to the sn-1 position of sn-glycerol 3-phosphate to form 1-acyl-sn-glycerol 3-phosphate (lysophosphatidic acid or LPA). Third, the enzyme 1-acyl-sn-glycerol-3-phosphate acyltransferase converts LPA into phosphatidic acid (PA or 1,2-diacyl-sn-glycerol 3-phosphate) by esterifying an acyl-group to the sn-2 position of the glycerol backbone. PA is then transferred to the inner mitochondrial membrane to continue cardiolipin synthesis. Fourth, magnesium-dependent phosphatidate cytidylyltransferase catalyzes the conversion of PA into CDP-diacylglycerol. Fifth, CDP-diacylglycerol--glycerol-3-phosphate 3-phosphatidyltransferase synthesizes phosphatidylglycerophosphate (PGP). Sixth, phosphatidylglycerophosphatase and protein-tyrosine phosphatase dephosphorylates PGP to form phosphatidylglycerol (PG). Last, cardiolipin synthase catalyzes the synthesis of cardiolipin by transferring a phosphatidyl group from a second CDP-diacylglycerol to PG. It requires a divalent metal cation cofactor.

Proteins
Phosphatidate cytidylyltransferase (CdsA-RA, B6IDT4); BcDNA.GH07066 (mino, Q9Y137); 1-acyl-sn-glycerol-3-phosphate acyltransferase (Agpat1, Q9VYJ4); Glycerol-3-phosphate dehydrogenase [NAD(+)], cytoplasmic (Gpdh, Q9VML0); CDP-diacylglycerol--glycerol-3-phosphate 3-phosphatidyltransferase (PL D, Q9VE36); Phosphatidylglycerophosphatase and protein-tyrosine phosphatase 1 (PTPMT1, Q9VCI6); Probable cardiolipin synthase (CMP-forming) (CLS, Q9VBN4)

Metabolites
CDP-DG(16:0/18:3(9Z,12Z,15Z)); CDP-DG(20:1(11Z)/22:0); CL(16:0/18:3(9Z,12Z,15Z)/20:1(11Z)/22:0); Coenzyme A; Cytidine monophosphate; Cytidine triphosphate; Dihydroxyacetone phosphate; Glycerol 3-phosphate; Hydrogen Ion; LPA(16:0/0:0); NAD; NADH; PA(16:0/18:3(9Z,12Z,15Z)); PG(16:0/18:3(9Z,12Z,15Z)); PGP(16:0/18:3(9Z,12Z,15Z)); Palmityl-CoA; Phosphate; Pyrophosphate; Water; alpha-Linolenoyl-CoA

Steps
1. NADH + Dihydroxyacetone phosphate + Hydrogen Ion => NAD + Glycerol 3-phosphate; catalyst: Glycerol-3-phosphate dehydrogenase [NAD(+)], cytoplasmic (Gpdh)
2. Palmityl-CoA + Glycerol 3-phosphate => Coenzyme A + LPA(16:0/0:0); catalyst: BcDNA.GH07066 (mino)
3. alpha-Linolenoyl-CoA + LPA(16:0/0:0) => Coenzyme A + PA(16:0/18:3(9Z,12Z,15Z)); catalyst: 1-acyl-sn-glycerol-3-phosphate acyltransferase (Agpat1)
4. Transport: PA(16:0/18:3(9Z,12Z,15Z)) [Mitochondrial Outer Membrane] => PA(16:0/18:3(9Z,12Z,15Z)) [Mitochondrial Inner Membrane]
5. PA(16:0/18:3(9Z,12Z,15Z)) + Cytidine triphosphate => CDP-DG(16:0/18:3(9Z,12Z,15Z)) + Pyrophosphate; catalyst: Phosphatidate cytidylyltransferase (CdsA-RA); EC 2.7.7.41
6. CDP-DG(16:0/18:3(9Z,12Z,15Z)) + Glycerol 3-phosphate => Cytidine monophosphate + PGP(16:0/18:3(9Z,12Z,15Z)); catalyst: CDP-diacylglycerol--glycerol-3-phosphate 3-phosphatidyltransferase (PL D); EC 2.7.8.5
7. Water + PGP(16:0/18:3(9Z,12Z,15Z)) => PG(16:0/18:3(9Z,12Z,15Z)) + Phosphate; catalyst: Phosphatidylglycerophosphatase and protein-tyrosine phosphatase 1 (PTPMT1)
8. PG(16:0/18:3(9Z,12Z,15Z)) + CDP-DG(20:1(11Z)/22:0) => Cytidine monophosphate + CL(16:0/18:3(9Z,12Z,15Z)/20:1(11Z)/22:0); catalyst: Probable cardiolipin synthase (CMP-forming) (CLS)

Linked pathways
Glycolysis via Dihydroxyacetone phosphate